Nitrogen metabolism - Enterococcus faecium T110
KEGG pathway eft00910
Organism: Enterococcus faecium T110 (Prokaryotes > Bacteria > Bacilli > Enterococcus)
The steps and any description are KEGG's general ones. This genome's genes are matched to them by orthology.
Class: Metabolism > Energy metabolism

## Reactions
  Carbamoyl phosphate => Carbamate. ATP + Carbamate <=> ADP + Carbamoyl phosphate (R01395, EC 2.7.2.2). Catalysed by carbamate kinase: M395_05510.
  Ammonia => L-Glutamine. ATP + L-Glutamate + Ammonia <=> ADP + Orthophosphate + L-Glutamine (R00253, EC 6.3.1.2). Catalysed by glutamine synthetase: M395_10150.
  L-Glutamate <=> Ammonia. L-Glutamate + NADP+ + H2O <=> 2-Oxoglutarate + Ammonia + NADPH + H+ (R00248, EC 1.4.1.4). Catalysed by glutamate dehydrogenase (NADP+): M395_05125.
  CO2 => HCO3-. HCO3- + H+ <=> CO2 + H2O (R10092, EC 4.2.1.1). Catalysed by carbonic anhydrase: M395_08305.
